Biosynthesis of secondary metabolites - Sphaerotilus sulfidivorans (part 1 of 2)
KEGG pathway snn01110
Organism: Sphaerotilus sulfidivorans (Prokaryotes > Bacteria > Betaproteobacteria > Sphaerotilus)
The steps and any description are KEGG's general ones. This genome's genes are matched to them by orthology.
Class: Pathway map

[Valine/isoleucine biosynthesis, pyruvate => valine / 2-oxobutanoate => isoleucine (module M00019, complete in this genome)]
1) Pyruvate <=> (S)-2-Acetolactate. (S)-2-Acetolactate + CO2 <=> 2 Pyruvate (R00226, EC 2.2.1.6). Catalysed by acetolactate synthase I/II/III large subunit: EWH46_06645; acetolactate synthase I/III small subunit: ilvN (EWH46_06650).
2) (S)-2-Acetolactate <=> 3-Hydroxy-3-methyl-2-oxobutanoic acid (R05071, EC 1.1.1.86). Catalysed by ketol-acid reductoisomerase: ilvC (EWH46_06655).
3) 3-Hydroxy-3-methyl-2-oxobutanoic acid <=> (R)-2,3-Dihydroxy-3-methylbutanoate. (R)-2,3-Dihydroxy-3-methylbutanoate + NADP+ <=> 3-Hydroxy-3-methyl-2-oxobutanoic acid + NADPH + H+ (R04440, EC 1.1.1.86). Catalysed by ketol-acid reductoisomerase: ilvC.
  Alternative to steps 2-3: (S)-2-Acetolactate => (R)-2,3-Dihydroxy-3-methylbutanoate. (R)-2,3-Dihydroxy-3-methylbutanoate + NADP+ <=> (S)-2-Acetolactate + NADPH + H+ (R04439, EC 1.1.1.86). Catalysed by ketol-acid reductoisomerase: ilvC.
4) (R)-2,3-Dihydroxy-3-methylbutanoate <=> 3-Methyl-2-oxobutanoic acid. (R)-2,3-Dihydroxy-3-methylbutanoate <=> 3-Methyl-2-oxobutanoic acid + H2O (R04441, EC 4.2.1.9). Catalysed by dihydroxy-acid dehydratase: EWH46_19835.
5) 3-Methyl-2-oxobutanoic acid <=> L-Valine. L-Valine + 2-Oxoglutarate <=> 3-Methyl-2-oxobutanoic acid + L-Glutamate (R01214, EC 2.6.1.42). Catalysed by branched-chain amino acid aminotransferase: EWH46_12590.
6) New starting compound: 2-Oxobutanoate <=> (S)-2-Aceto-2-hydroxybutanoate. Pyruvate + 2-Oxobutanoate <=> (S)-2-Aceto-2-hydroxybutanoate + CO2 (R08648, EC 2.2.1.6). Catalysed by acetolactate synthase I/II/III large subunit: EWH46_06645; acetolactate synthase I/III small subunit: ilvN.
7) (S)-2-Aceto-2-hydroxybutanoate <=> (R)-3-Hydroxy-3-methyl-2-oxopentanoate (R05069, EC 1.1.1.86). Catalysed by ketol-acid reductoisomerase: ilvC.
8) (R)-3-Hydroxy-3-methyl-2-oxopentanoate <=> (R)-2,3-Dihydroxy-3-methylpentanoate. (R)-2,3-Dihydroxy-3-methylpentanoate + NADP+ <=> (R)-3-Hydroxy-3-methyl-2-oxopentanoate + NADPH + H+ (R05068, EC 1.1.1.86). Catalysed by ketol-acid reductoisomerase: ilvC.
9) (R)-2,3-Dihydroxy-3-methylpentanoate <=> (S)-3-Methyl-2-oxopentanoic acid. (R)-2,3-Dihydroxy-3-methylpentanoate <=> (S)-3-Methyl-2-oxopentanoic acid + H2O (R05070, EC 4.2.1.9). Catalysed by dihydroxy-acid dehydratase: EWH46_19835.
10) (S)-3-Methyl-2-oxopentanoic acid <=> L-Isoleucine. L-Isoleucine + 2-Oxoglutarate <=> (S)-3-Methyl-2-oxopentanoic acid + L-Glutamate (R02199, EC 2.6.1.42). Catalysed by branched-chain amino acid aminotransferase: EWH46_12590.

[Heme biosynthesis, plants and bacteria, glutamate => heme (module M00121, complete in this genome)]
1) L-Glutamate <=> L-Glutamyl-tRNA(Glu). tRNA(Glu) + L-Glutamate + ATP <=> L-Glutamyl-tRNA(Glu) + Diphosphate + AMP (R05578, EC 6.1.1.17). Catalysed by glutamyl-tRNA synthetase: EWH46_05930.
2) L-Glutamyl-tRNA(Glu) <=> (S)-4-Amino-5-oxopentanoate. L-Glutamyl-tRNA(Glu) + NADPH + H+ <=> (S)-4-Amino-5-oxopentanoate + tRNA(Glu) + NADP+ (R04109, EC 1.2.1.70). Catalysed by glutamyl-tRNA reductase: EWH46_02855.
3) (S)-4-Amino-5-oxopentanoate <=> 5-Aminolevulinate. 5-Aminolevulinate <=> (S)-4-Amino-5-oxopentanoate (R02272, EC 5.4.3.8). Catalysed by glutamate-1-semialdehyde 2,1-aminomutase: hemL (EWH46_01520), EWH46_08320.
4) 5-Aminolevulinate <=> Porphobilinogen. 2 5-Aminolevulinate <=> Porphobilinogen + 2 H2O (R00036, EC 4.2.1.24). Catalysed by porphobilinogen synthase: hemB (EWH46_16705).
5) Porphobilinogen <=> Hydroxymethylbilane. 4 Porphobilinogen + H2O <=> Hydroxymethylbilane + 4 Ammonia (R00084, EC 2.5.1.61). Catalysed by hydroxymethylbilane synthase: EWH46_13040.
6) Hydroxymethylbilane <=> Uroporphyrinogen III. Hydroxymethylbilane <=> Uroporphyrinogen III + H2O (R03165, EC 4.2.1.75). Catalysed by uroporphyrinogen-III synthase: EWH46_13035.
7) Uroporphyrinogen III <=> Coproporphyrinogen III. Uroporphyrinogen III <=> Coproporphyrinogen III + 4 CO2 (R03197, EC 4.1.1.37). Catalysed by uroporphyrinogen decarboxylase: EWH46_02250.
8) Coproporphyrinogen III <=> Protoporphyrinogen IX. Coproporphyrinogen III + Oxygen <=> Protoporphyrinogen IX + 2 CO2 + 2 H2O (R03220, EC 1.3.3.3). Catalysed by coproporphyrinogen III oxidase: EWH46_09765. Alternatively: Coproporphyrinogen III + 2 S-Adenosyl-L-methionine <=> Protoporphyrinogen IX + 2 CO2 + 2 L-Methionine + 2 5'-Deoxyadenosine (R06895, EC 1.3.98.3). Catalysed by oxygen-independent coproporphyrinogen III oxidase: hemN (EWH46_05755).
9) Protoporphyrinogen IX => Protoporphyrin. Protoporphyrinogen IX + 3 Acceptor <=> Protoporphyrin + 3 Reduced acceptor (R12605, EC 1.3.99.-). Catalysed by protoporphyrinogen IX oxidase: EWH46_17045.
10) Protoporphyrin <=> Heme. Protoporphyrin + Fe2+ <=> Heme + 2 H+ (R00310, EC 4.98.1.1). Catalysed by protoporphyrin/coproporphyrin ferrochelatase: EWH46_05175.

[Riboflavin biosynthesis, plants and bacteria, GTP => riboflavin/FMN/FAD (module M00125, complete in this genome)]
1) GTP <=> 2,5-Diamino-6-(5-phospho-D-ribosylamino)pyrimidin-4(3H)-one. GTP + 4 H2O <=> Formate + 2,5-Diamino-6-(5-phospho-D-ribosylamino)pyrimidin-4(3H)-one + 2 Orthophosphate (R00425, EC 3.5.4.25). Catalysed by GTP cyclohydrolase II: ribA (EWH46_08490); 3,4-dihydroxy 2-butanone 4-phosphate synthase / GTP cyclohydrolase II: ribB (EWH46_06410).
2) 2,5-Diamino-6-(5-phospho-D-ribosylamino)pyrimidin-4(3H)-one <=> 5-Amino-6-(5'-phosphoribosylamino)uracil. 2,5-Diamino-6-(5-phospho-D-ribosylamino)pyrimidin-4(3H)-one + H2O <=> 5-Amino-6-(5'-phosphoribosylamino)uracil + Ammonia (R03459, EC 3.5.4.26). Catalysed by diaminohydroxyphosphoribosylaminopyrimidine deaminase / 5-amino-6-(5-phosphoribosylamino)uracil reductase: ribD (EWH46_06415).
3) 5-Amino-6-(5'-phosphoribosylamino)uracil <=> 5-Amino-6-(5'-phospho-D-ribitylamino)uracil. 5-Amino-6-(5'-phospho-D-ribitylamino)uracil + NADP+ <=> 5-Amino-6-(5'-phosphoribosylamino)uracil + NADPH + H+ (R03458, EC 1.1.1.193). Catalysed by diaminohydroxyphosphoribosylaminopyrimidine deaminase / 5-amino-6-(5-phosphoribosylamino)uracil reductase: ribD.
4) 5-Amino-6-(5'-phospho-D-ribitylamino)uracil <=> 5-Amino-6-(1-D-ribitylamino)uracil. 5-Amino-6-(5'-phospho-D-ribitylamino)uracil + H2O <=> 5-Amino-6-(1-D-ribitylamino)uracil + Orthophosphate (R07280, EC 3.1.3.104). Catalysed by FMN hydrolase / 5-amino-6-(5-phospho-D-ribitylamino)uracil phosphatase: EWH46_05180.
5) New starting compound: D-Ribulose 5-phosphate <=> L-3,4-Dihydroxybutan-2-one 4-phosphate. D-Ribulose 5-phosphate <=> L-3,4-Dihydroxybutan-2-one 4-phosphate + Formate (R07281, EC 4.1.99.12). Catalysed by 3,4-dihydroxy 2-butanone 4-phosphate synthase / GTP cyclohydrolase II: ribB.
6) 5-Amino-6-(1-D-ribitylamino)uracil + L-3,4-Dihydroxybutan-2-one 4-phosphate <=> 6,7-Dimethyl-8-(D-ribityl)lumazine. 5-Amino-6-(1-D-ribitylamino)uracil + L-3,4-Dihydroxybutan-2-one 4-phosphate <=> 6,7-Dimethyl-8-(D-ribityl)lumazine + 2 H2O + Orthophosphate (R04457, EC 2.5.1.78). Catalysed by 6,7-dimethyl-8-ribityllumazine synthase: EWH46_00630, EWH46_06405.
7) 6,7-Dimethyl-8-(D-ribityl)lumazine <=> Riboflavin. 2 6,7-Dimethyl-8-(D-ribityl)lumazine <=> Riboflavin + 5-Amino-6-(1-D-ribitylamino)uracil (R00066, EC 2.5.1.9). Catalysed by riboflavin synthase: EWH46_09865.
8) Riboflavin <=> FMN. ATP + Riboflavin <=> ADP + FMN (R00549, EC 2.7.1.26). Catalysed by riboflavin kinase / FMN adenylyltransferase: EWH46_04225.
9) FMN <=> FAD. ATP + FMN <=> Diphosphate + FAD (R00161, EC 2.7.7.2). Catalysed by riboflavin kinase / FMN adenylyltransferase: EWH46_04225.

[Histidine biosynthesis, PRPP => histidine (module M00026, complete in this genome)]
1) 5-Phospho-alpha-D-ribose 1-diphosphate <=> 1-(5-Phospho-D-ribosyl)-ATP. 1-(5-Phospho-D-ribosyl)-ATP + Diphosphate <=> ATP + 5-Phospho-alpha-D-ribose 1-diphosphate (R01071, EC 2.4.2.17). Catalysed by ATP phosphoribosyltransferase: EWH46_12505; ATP phosphoribosyltransferase regulatory subunit: EWH46_06815.
2) 1-(5-Phospho-D-ribosyl)-ATP <=> Phosphoribosyl-AMP. 1-(5-Phospho-D-ribosyl)-ATP + H2O <=> Phosphoribosyl-AMP + Diphosphate (R04035, EC 3.6.1.31). Catalysed by phosphoribosyl-ATP pyrophosphohydrolase: EWH46_11510.
3) Phosphoribosyl-AMP <=> 5-(5-Phospho-D-ribosylaminoformimino)-1-(5-phosphoribosyl)-imidazole-4-carboxamide. Phosphoribosyl-AMP + H2O <=> 5-(5-Phospho-D-ribosylaminoformimino)-1-(5-phosphoribosyl)-imidazole-4-carboxamide (R04037, EC 3.5.4.19). Catalysed by phosphoribosyl-AMP cyclohydrolase: hisI (EWH46_11505).
4) 5-(5-Phospho-D-ribosylaminoformimino)-1-(5-phosphoribosyl)-imidazole-4-carboxamide <=> N-(5'-Phospho-D-1'-ribulosylformimino)-5-amino-1-(5''-phospho-D-ribosyl)-4-imidazolecarboxamide (R04640, EC 5.3.1.16). Catalysed by phosphoribosylformimino-5-aminoimidazole carboxamide ribotide isomerase: hisA (EWH46_12480).
5) N-(5'-Phospho-D-1'-ribulosylformimino)-5-amino-1-(5''-phospho-D-ribosyl)-4-imidazolecarboxamide <=> D-erythro-1-(Imidazol-4-yl)glycerol 3-phosphate. N-(5'-Phospho-D-1'-ribulosylformimino)-5-amino-1-(5''-phospho-D-ribosyl)-4-imidazolecarboxamide + L-Glutamine <=> D-erythro-1-(Imidazol-4-yl)glycerol 3-phosphate + 1-(5'-Phosphoribosyl)-5-amino-4-imidazolecarboxamide + L-Glutamate (R04558, EC 4.3.2.10). Catalysed by imidazole glycerol-phosphate synthase subunit HisF: hisF (EWH46_12470); imidazole glycerol-phosphate synthase subunit HisH: hisH (EWH46_12485).
6) D-erythro-1-(Imidazol-4-yl)glycerol 3-phosphate <=> 3-(Imidazol-4-yl)-2-oxopropyl phosphate. D-erythro-1-(Imidazol-4-yl)glycerol 3-phosphate <=> 3-(Imidazol-4-yl)-2-oxopropyl phosphate + H2O (R03457, EC 4.2.1.19). Catalysed by imidazoleglycerol-phosphate dehydratase: hisB (EWH46_12490).
7) 3-(Imidazol-4-yl)-2-oxopropyl phosphate <=> L-Histidinol phosphate. L-Histidinol phosphate + 2-Oxoglutarate <=> 3-(Imidazol-4-yl)-2-oxopropyl phosphate + L-Glutamate (R03243, EC 2.6.1.9). Catalysed by histidinol-phosphate aminotransferase: EWH46_12380, EWH46_12495.
8) L-Histidinol phosphate <=> L-Histidinol. Reaction R03013. No gene is listed for this step.
9) L-Histidinol <=> L-Histidinal. L-Histidinol + NAD+ <=> L-Histidinal + NADH + H+ (R03012, EC 1.1.1.23). Catalysed by histidinol dehydrogenase: hisD (EWH46_12500).
10) L-Histidinal <=> L-Histidine. L-Histidinal + H2O + NAD+ <=> L-Histidine + NADH + H+ (R01163, EC 1.1.1.23). Catalysed by histidinol dehydrogenase: hisD.

[Shikimate pathway, phosphoenolpyruvate + erythrose-4P => chorismate (module M00022, complete in this genome)]
1) Phosphoenolpyruvate + D-Erythrose 4-phosphate <=> 2-Dehydro-3-deoxy-D-arabino-heptonate 7-phosphate. Phosphoenolpyruvate + D-Erythrose 4-phosphate + H2O <=> 2-Dehydro-3-deoxy-D-arabino-heptonate 7-phosphate + Orthophosphate (R01826, EC 2.5.1.54). Catalysed by 3-deoxy-7-phosphoheptulonate synthase: EWH46_12820, EWH46_17620.
2) 2-Dehydro-3-deoxy-D-arabino-heptonate 7-phosphate <=> 3-Dehydroquinate. 2-Dehydro-3-deoxy-D-arabino-heptonate 7-phosphate <=> 3-Dehydroquinate + Orthophosphate (R03083, EC 4.2.3.4). Catalysed by 3-dehydroquinate synthase: EWH46_13795.
3) 3-Dehydroquinate <=> 3-Dehydroshikimate. 3-Dehydroquinate <=> 3-Dehydroshikimate + H2O (R03084, EC 4.2.1.10). Catalysed by 3-dehydroquinate dehydratase II: aroQ (EWH46_19155).
4) 3-Dehydroshikimate <=> Shikimate. Shikimate + NADP+ <=> 3-Dehydroshikimate + NADPH + H+ (R02413, EC 1.1.1.25). Catalysed by shikimate dehydrogenase: EWH46_01420.
5) Shikimate <=> Shikimate 3-phosphate. ATP + Shikimate <=> ADP + Shikimate 3-phosphate (R02412, EC 2.7.1.71). Catalysed by shikimate kinase: EWH46_13800.
6) Shikimate 3-phosphate <=> 5-O-(1-Carboxyvinyl)-3-phosphoshikimate. Phosphoenolpyruvate + Shikimate 3-phosphate <=> Orthophosphate + 5-O-(1-Carboxyvinyl)-3-phosphoshikimate (R03460, EC 2.5.1.19). Catalysed by 3-phosphoshikimate 1-carboxyvinyltransferase: EWH46_03580.
7) 5-O-(1-Carboxyvinyl)-3-phosphoshikimate <=> Chorismate. 5-O-(1-Carboxyvinyl)-3-phosphoshikimate <=> Chorismate + Orthophosphate (R01714, EC 4.2.3.5). Catalysed by chorismate synthase: EWH46_10755.

[Tryptophan biosynthesis, chorismate => tryptophan (module M00023, complete in this genome)]
1) Chorismate <=> Anthranilate. Chorismate + Ammonia <=> Anthranilate + Pyruvate + H2O (R00985, EC 4.1.3.27). Catalysed by anthranilate synthase component I: EWH46_00820; anthranilate synthase component II: EWH46_00825. Alternatively: Chorismate + L-Glutamine <=> Anthranilate + Pyruvate + L-Glutamate (R00986, EC 4.1.3.27). Catalysed by anthranilate synthase component I: EWH46_00820; anthranilate synthase component II: EWH46_00825.
2) Anthranilate <=> N-(5-Phospho-D-ribosyl)anthranilate. N-(5-Phospho-D-ribosyl)anthranilate + Diphosphate <=> Anthranilate + 5-Phospho-alpha-D-ribose 1-diphosphate (R01073, EC 2.4.2.18). Catalysed by anthranilate phosphoribosyltransferase: trpD (EWH46_00830).
3) N-(5-Phospho-D-ribosyl)anthranilate <=> 1-(2-Carboxyphenylamino)-1-deoxy-D-ribulose 5-phosphate (R03509, EC 5.3.1.24). Catalysed by phosphoribosylanthranilate isomerase: EWH46_05885.
4) 1-(2-Carboxyphenylamino)-1-deoxy-D-ribulose 5-phosphate <=> Indoleglycerol phosphate. 1-(2-Carboxyphenylamino)-1-deoxy-D-ribulose 5-phosphate <=> Indoleglycerol phosphate + CO2 + H2O (R03508, EC 4.1.1.48). Catalysed by indole-3-glycerol phosphate synthase: trpC (EWH46_00835).
5) Indoleglycerol phosphate <=> L-Tryptophan. L-Serine + Indoleglycerol phosphate <=> L-Tryptophan + D-Glyceraldehyde 3-phosphate + H2O (R02722, EC 4.2.1.20). Catalysed by tryptophan synthase alpha chain: EWH46_05895; tryptophan synthase beta chain: trpB (EWH46_05890).

[Glyoxylate cycle (module M00012, complete in this genome)]
1) Acetyl-CoA + Oxaloacetate <=> Citrate. Citrate + CoA <=> Acetyl-CoA + H2O + Oxaloacetate (R00351, EC 2.3.3.1). Catalysed by citrate synthase: EWH46_11400.
2) Citrate <=> cis-Aconitate. Citrate <=> cis-Aconitate + H2O (R01325, EC 4.2.1.3). Catalysed by aconitate hydratase 2 / 2-methylisocitrate dehydratase: acnB (EWH46_11350).
3) cis-Aconitate <=> Isocitrate. Isocitrate <=> cis-Aconitate + H2O (R01900, EC 4.2.1.3). Catalysed by aconitate hydratase 2 / 2-methylisocitrate dehydratase: acnB.
4) Isocitrate <=> Glyoxylate. Isocitrate <=> Succinate + Glyoxylate (R00479, EC 4.1.3.1). Catalysed by isocitrate/methylisocitrate lyase: aceA (EWH46_08325).
5) Acetyl-CoA + Glyoxylate <=> (S)-Malate. (S)-Malate + CoA <=> Acetyl-CoA + H2O + Glyoxylate (R00472, EC 2.3.3.9). Catalysed by malate synthase: EWH46_17480.
6) (S)-Malate <=> Oxaloacetate. (S)-Malate + NAD+ <=> Oxaloacetate + NADH + H+ (R00342, EC 1.1.1.37). Catalysed by malate dehydrogenase: EWH46_11365.

[Threonine biosynthesis, aspartate => homoserine => threonine (module M00018, complete in this genome)]
1) L-Aspartate <=> 4-Phospho-L-aspartate. ATP + L-Aspartate <=> ADP + 4-Phospho-L-aspartate (R00480, EC 2.7.2.4). Catalysed by aspartate kinase: EWH46_05835.
2) 4-Phospho-L-aspartate <=> L-Aspartate 4-semialdehyde. L-Aspartate 4-semialdehyde + Orthophosphate + NADP+ <=> 4-Phospho-L-aspartate + NADPH + H+ (R02291, EC 1.2.1.11). Catalysed by aspartate-semialdehyde dehydrogenase: asd (EWH46_05870).
3) L-Aspartate 4-semialdehyde <=> L-Homoserine. L-Homoserine + NAD+ <=> L-Aspartate 4-semialdehyde + NADH + H+ (R01773, EC 1.1.1.3). Catalysed by homoserine dehydrogenase: EWH46_07790. Alternatively: L-Homoserine + NADP+ <=> L-Aspartate 4-semialdehyde + NADPH + H+ (R01775, EC 1.1.1.3). Catalysed by homoserine dehydrogenase: EWH46_07790.
4) L-Homoserine <=> O-Phospho-L-homoserine. ATP + L-Homoserine <=> ADP + O-Phospho-L-homoserine (R01771, EC 2.7.1.39). Catalysed by homoserine kinase type II: EWH46_03250.
5) O-Phospho-L-homoserine <=> L-Threonine. O-Phospho-L-homoserine + H2O <=> L-Threonine + Orthophosphate (R01466, EC 4.2.3.1). Catalysed by threonine synthase: EWH46_07805.

[Pantothenate biosynthesis, valine/L-aspartate => pantothenate (module M00119, complete in this genome)]
1) L-Valine <=> 3-Methyl-2-oxobutanoic acid. Reaction R01214 (EWH46_12590), as in step 5 of module M00019.
2) 3-Methyl-2-oxobutanoic acid <=> 2-Dehydropantoate. 5,10-Methylenetetrahydrofolate + 3-Methyl-2-oxobutanoic acid + H2O <=> Tetrahydrofolate + 2-Dehydropantoate (R01226, EC 2.1.2.11). Catalysed by 3-methyl-2-oxobutanoate hydroxymethyltransferase: panB (EWH46_03825).
3) 2-Dehydropantoate <=> (R)-Pantoate. (R)-Pantoate + NADP+ <=> 2-Dehydropantoate + NADPH + H+ (R02472, EC 1.1.1.169). Catalysed by 2-dehydropantoate 2-reductase: EWH46_18935.
4) New starting compound: L-Aspartate <=> beta-Alanine. L-Aspartate <=> beta-Alanine + CO2 (R00489, EC 4.1.1.11). Catalysed by aspartate 1-decarboxylase: EWH46_12355.
5) (R)-Pantoate + beta-Alanine <=> Pantothenate. ATP + (R)-Pantoate + beta-Alanine <=> AMP + Diphosphate + Pantothenate (R02473, EC 6.3.2.1). Catalysed by pantoate--beta-alanine ligase: EWH46_03820.

[Leucine biosynthesis, 2-oxoisovalerate => 2-oxoisocaproate (module M00432, complete in this genome)]
1) 3-Methyl-2-oxobutanoic acid + Acetyl-CoA <=> alpha-Isopropylmalate. alpha-Isopropylmalate + CoA <=> Acetyl-CoA + 3-Methyl-2-oxobutanoic acid + H2O (R01213, EC 2.3.3.13). Catalysed by 2-isopropylmalate synthase: EWH46_06670.
2) alpha-Isopropylmalate <=> (2R,3S)-3-Isopropylmalate. alpha-Isopropylmalate <=> 2-Isopropylmaleate + H2O (R03968, EC 4.2.1.33). Catalysed by 3-isopropylmalate/(R)-2-methylmalate dehydratase large subunit: leuC (EWH46_05855); 3-isopropylmalate/(R)-2-methylmalate dehydratase small subunit: leuD (EWH46_05860). Then: (2R,3S)-3-Isopropylmalate <=> 2-Isopropylmaleate + H2O (R04001, EC 4.2.1.33). Catalysed by 3-isopropylmalate/(R)-2-methylmalate dehydratase large subunit: leuC; 3-isopropylmalate/(R)-2-methylmalate dehydratase small subunit: leuD.
3) (2R,3S)-3-Isopropylmalate => 4-Methyl-2-oxopentanoate. (2R,3S)-3-Isopropylmalate + NAD+ <=> (2S)-2-Isopropyl-3-oxosuccinate + NADH + H+ (R04426, EC 1.1.1.85). Catalysed by 3-isopropylmalate dehydrogenase: leuB (EWH46_05865). Then: 4-Methyl-2-oxopentanoate + CO2 <=> (2S)-2-Isopropyl-3-oxosuccinate (R01652). Non-enzymatic.

[dTDP-L-Rha biosynthesis, Glc-1P => dTDP-L-Rha (module M00793, complete in this genome)]
1) D-Glucose 1-phosphate <=> dTDP-glucose. dTTP + D-Glucose 1-phosphate <=> Diphosphate + dTDP-glucose (R02328, EC 2.7.7.24). Catalysed by glucose-1-phosphate thymidylyltransferase: rfbA (EWH46_12170), rfbA (EWH46_14200).
2) dTDP-glucose <=> dTDP-4-oxo-6-deoxy-D-glucose. dTDP-glucose <=> dTDP-4-oxo-6-deoxy-D-glucose + H2O (R06513, EC 4.2.1.46). Catalysed by dTDP-glucose 4,6-dehydratase: rfbB (EWH46_12240), rfbB (EWH46_14210).
3) dTDP-4-oxo-6-deoxy-D-glucose <=> dTDP-4-dehydro-beta-L-rhamnose (R06514, EC 5.1.3.13). Catalysed by dTDP-4-dehydrorhamnose 3,5-epimerase: EWH46_02810, rfbC (EWH46_12175), rfbC (EWH46_14195).
4) dTDP-4-dehydro-beta-L-rhamnose <=> dTDP-L-rhamnose. dTDP-L-rhamnose + NADP+ <=> dTDP-4-dehydro-beta-L-rhamnose + NADPH + H+ (R02777, EC 1.1.1.133). Catalysed by dTDP-4-dehydrorhamnose reductase: EWH46_12235, EWH46_14205.

[Phenylalanine biosynthesis, chorismate => phenylpyruvate => phenylalanine (module M00024, complete in this genome)]
1) Chorismate <=> Prephenate (R01715, EC 5.4.99.5). Catalysed by chorismate mutase / prephenate dehydratase: pheA (EWH46_03570).
2) Prephenate <=> Phenylpyruvate. Prephenate <=> Phenylpyruvate + H2O + CO2 (R01373, EC 4.2.1.51). Catalysed by chorismate mutase / prephenate dehydratase: pheA.
3) Phenylpyruvate <=> L-Phenylalanine. L-Phenylalanine + 2-Oxoglutarate <=> Phenylpyruvate + L-Glutamate (R00694, EC 2.6.1.57, 2.6.1.9). Catalysed by histidinol-phosphate aminotransferase: EWH46_12380, EWH46_12495; aromatic-amino-acid transaminase: EWH46_12880, EWH46_13445.

[Cysteine biosynthesis, serine => cysteine (module M00021, complete in this genome)]
1) L-Serine <=> O-Acetyl-L-serine. L-Serine + Acetyl-CoA <=> O-Acetyl-L-serine + CoA (R00586, EC 2.3.1.30). Catalysed by serine O-acetyltransferase: cysE (EWH46_03885), EWH46_11005.
2) O-Acetyl-L-serine + Hydrogen sulfide <=> L-Cysteine. O-Acetyl-L-serine + Hydrogen sulfide <=> L-Cysteine + Acetate (R00897, EC 2.5.1.47). Catalysed by cysteine synthase: cysK (EWH46_13760).

[Ubiquinone biosynthesis, prokaryotes, chorismate (+ polyprenyl-PP) => ubiquinol (module M00117, partly present)]
1) Chorismate <=> 4-Hydroxybenzoate. 4-Hydroxybenzoate + Pyruvate <=> Chorismate (R01302, EC 4.1.3.40). Catalysed by chorismate lyase / 3-hydroxybenzoate synthase: EWH46_12965.
2) 4-Hydroxybenzoate + all-trans-Polyprenyl diphosphate <=> 4-Hydroxy-3-polyprenylbenzoate. all-trans-Polyprenyl diphosphate + 4-Hydroxybenzoate <=> 4-Hydroxy-3-polyprenylbenzoate + Diphosphate (R05000, EC 2.5.1.39). Catalysed by 4-hydroxybenzoate polyprenyltransferase: EWH46_11495.
3) 4-Hydroxy-3-polyprenylbenzoate <=> 2-Polyprenylphenol. 2-Polyprenylphenol + CO2 <=> 4-Hydroxy-3-polyprenylbenzoate (R04985, EC 4.1.1.98). Catalysed by 4-hydroxy-3-polyprenylbenzoate decarboxylase: EWH46_06460; flavin prenyltransferase: EWH46_02835.
4) 2-Polyprenylphenol <=> 2-Polyprenyl-6-hydroxyphenol. Reaction R08768. No gene is listed for this step.
5) 2-Polyprenyl-6-hydroxyphenol <=> 2-Polyprenyl-6-methoxyphenol. 2-Polyprenyl-6-hydroxyphenol + S-Adenosyl-L-methionine <=> 2-Polyprenyl-6-methoxyphenol + S-Adenosyl-L-homocysteine (R08769, EC 2.1.1.222). Catalysed by 2-polyprenyl-6-hydroxyphenyl methylase / 3-demethylubiquinone-9 3-methyltransferase: ubiG (EWH46_03545).
6) 2-Polyprenyl-6-methoxyphenol <=> 2-Methoxy-6-all-trans-polyprenyl-1,4-benzoquinol. 2-Polyprenyl-6-methoxyphenol + Oxygen <=> 2-Methoxy-6-all-trans-polyprenyl-1,4-benzoquinol + H2O (R12658, EC 1.14.13.-). Catalysed by 2-octaprenyl-6-methoxyphenol hydroxylase: EWH46_02270.
7) 2-Methoxy-6-all-trans-polyprenyl-1,4-benzoquinol <=> 5-Methoxy-2-methyl-3-(all-trans-polyprenyl)benzene-1,4-diol. S-Adenosyl-L-methionine + 2-Methoxy-6-all-trans-polyprenyl-1,4-benzoquinol <=> S-Adenosyl-L-homocysteine + 5-Methoxy-2-methyl-3-(all-trans-polyprenyl)benzene-1,4-diol (R09737, EC 2.1.1.201). Catalysed by demethylmenaquinone methyltransferase / 2-methoxy-6-polyprenyl-1,4-benzoquinol methylase: ubiE (EWH46_02400).
8) 5-Methoxy-2-methyl-3-(all-trans-polyprenyl)benzene-1,4-diol <=> 3-Demethylubiquinol. 5-Methoxy-2-methyl-3-(all-trans-polyprenyl)benzene-1,4-diol + Reduced acceptor + Oxygen <=> 3-Demethylubiquinol + Acceptor + H2O (R12067, EC 1.14.99.60). Catalysed by 3-demethoxyubiquinol 3-hydroxylase: coq7 (EWH46_13865).
9) 3-Demethylubiquinol <=> Ubiquinol. S-Adenosyl-L-methionine + 3-Demethylubiquinol <=> S-Adenosyl-L-homocysteine + Ubiquinol (R12657, EC 2.1.1.64). Catalysed by 2-polyprenyl-6-hydroxyphenyl methylase / 3-demethylubiquinone-9 3-methyltransferase: ubiG.

[C5 isoprenoid biosynthesis, non-mevalonate pathway (module M00096, partly present)]
1) D-Glyceraldehyde 3-phosphate + Pyruvate <=> 1-Deoxy-D-xylulose 5-phosphate. Pyruvate + D-Glyceraldehyde 3-phosphate <=> 1-Deoxy-D-xylulose 5-phosphate + CO2 (R05636, EC 2.2.1.7). Catalysed by 1-deoxy-D-xylulose-5-phosphate synthase: EWH46_03185.
2) 1-Deoxy-D-xylulose 5-phosphate <=> 2-C-Methyl-D-erythritol 4-phosphate. 2-C-Methyl-D-erythritol 4-phosphate + NADP+ <=> 1-Deoxy-D-xylulose 5-phosphate + NADPH + H+ (R05688, EC 1.1.1.267). Catalysed by 1-deoxy-D-xylulose-5-phosphate reductoisomerase: EWH46_06895.
3) 2-C-Methyl-D-erythritol 4-phosphate <=> 4-(Cytidine 5'-diphospho)-2-C-methyl-D-erythritol. 2-C-Methyl-D-erythritol 4-phosphate + CTP <=> 4-(Cytidine 5'-diphospho)-2-C-methyl-D-erythritol + Diphosphate (R05633, EC 2.7.7.60). Catalysed by 2-C-methyl-D-erythritol 4-phosphate cytidylyltransferase: EWH46_09395.
4) 4-(Cytidine 5'-diphospho)-2-C-methyl-D-erythritol <=> 2-Phospho-4-(cytidine 5'-diphospho)-2-C-methyl-D-erythritol. 4-(Cytidine 5'-diphospho)-2-C-methyl-D-erythritol + ATP <=> 2-Phospho-4-(cytidine 5'-diphospho)-2-C-methyl-D-erythritol + ADP (R05634, EC 2.7.1.148). Catalysed by 4-diphosphocytidyl-2-C-methyl-D-erythritol kinase: EWH46_02475.
5) 2-Phospho-4-(cytidine 5'-diphospho)-2-C-methyl-D-erythritol <=> 2-C-Methyl-D-erythritol 2,4-cyclodiphosphate. 2-Phospho-4-(cytidine 5'-diphospho)-2-C-methyl-D-erythritol <=> 2-C-Methyl-D-erythritol 2,4-cyclodiphosphate + CMP (R05637, EC 4.6.1.12). Catalysed by 2-C-methyl-D-erythritol 2,4-cyclodiphosphate synthase: EWH46_09385.
6) 2-C-Methyl-D-erythritol 2,4-cyclodiphosphate <=> 1-Hydroxy-2-methyl-2-butenyl 4-diphosphate. 2-C-Methyl-D-erythritol 2,4-cyclodiphosphate + 2 Reduced ferredoxin <=> 1-Hydroxy-2-methyl-2-butenyl 4-diphosphate + H2O + 2 Oxidized ferredoxin (R08689, EC 1.17.7.1). Catalysed by (E)-4-hydroxy-3-methylbut-2-enyl-diphosphate synthase: EWH46_06765. Alternatively: 1-Hydroxy-2-methyl-2-butenyl 4-diphosphate + H2O + Oxidized flavodoxin <=> 2-C-Methyl-D-erythritol 2,4-cyclodiphosphate + Reduced flavodoxin (R10859, EC 1.17.7.3). Catalysed by (E)-4-hydroxy-3-methylbut-2-enyl-diphosphate synthase: EWH46_06765.
7) 1-Hydroxy-2-methyl-2-butenyl 4-diphosphate <=> Isopentenyl diphosphate. 1-Hydroxy-2-methyl-2-butenyl 4-diphosphate + 2 Reduced ferredoxin + 2 H+ <=> Isopentenyl diphosphate + 2 Oxidized ferredoxin + H2O (R05884, EC 1.17.7.4). Catalysed by 4-hydroxy-3-methylbut-2-en-1-yl diphosphate reductase: EWH46_13280.
8) Isopentenyl diphosphate <=> Dimethylallyl diphosphate. Reaction R01123. No gene is listed for this step.

[Lysine biosynthesis, DAP aminotransferase pathway, aspartate => lysine (module M00527, partly present)]
1) L-Aspartate <=> 4-Phospho-L-aspartate. Reaction R00480 (EWH46_05835), as in step 1 of module M00018.
2) 4-Phospho-L-aspartate <=> L-Aspartate 4-semialdehyde. Reaction R02291 (asd), as in step 2 of module M00018.
3) L-Aspartate 4-semialdehyde <=> (2S,4S)-4-Hydroxy-2,3,4,5-tetrahydrodipicolinate. L-Aspartate 4-semialdehyde + Pyruvate <=> (2S,4S)-4-Hydroxy-2,3,4,5-tetrahydrodipicolinate + H2O (R10147, EC 4.3.3.7). Catalysed by 4-hydroxy-tetrahydrodipicolinate synthase: EWH46_07865, EWH46_17535.
4) (2S,4S)-4-Hydroxy-2,3,4,5-tetrahydrodipicolinate <=> 2,3,4,5-Tetrahydrodipicolinate. 2,3,4,5-Tetrahydrodipicolinate + NAD+ + H2O <=> (2S,4S)-4-Hydroxy-2,3,4,5-tetrahydrodipicolinate + NADH + H+ (R04198, EC 1.17.1.8). Catalysed by 4-hydroxy-tetrahydrodipicolinate reductase: EWH46_16355. Alternatively: 2,3,4,5-Tetrahydrodipicolinate + NADP+ + H2O <=> (2S,4S)-4-Hydroxy-2,3,4,5-tetrahydrodipicolinate + NADPH + H+ (R04199, EC 1.17.1.8). Catalysed by 4-hydroxy-tetrahydrodipicolinate reductase: EWH46_16355.
5) 2,3,4,5-Tetrahydrodipicolinate <=> LL-2,6-Diaminoheptanedioate. Reaction R07613. No gene is listed for this step.
6) LL-2,6-Diaminoheptanedioate <=> meso-2,6-Diaminoheptanedioate (R02735, EC 5.1.1.7). Catalysed by diaminopimelate epimerase: EWH46_17310.
7) meso-2,6-Diaminoheptanedioate <=> L-Lysine. meso-2,6-Diaminoheptanedioate <=> L-Lysine + CO2 (R00451, EC 4.1.1.20). Catalysed by diaminopimelate decarboxylase: EWH46_14380.

[Ornithine-ammonia cycle (module M00978, partly present)]
1) Ammonia <=> L-Glutamine. ATP + L-Glutamate + Ammonia <=> ADP + Orthophosphate + L-Glutamine (R00253, EC 6.3.1.2). Catalysed by glutamine synthetase: EWH46_00755, glnA (EWH46_02115), EWH46_09505.
2) L-Glutamine <=> Carbamoyl phosphate. 2 ATP + L-Glutamine + HCO3- + H2O <=> 2 ADP + Orthophosphate + L-Glutamate + Carbamoyl phosphate (R00575, EC 6.3.5.5). Catalysed by carbamoyl-phosphate synthase large subunit: carB (EWH46_05375); carbamoyl-phosphate synthase small subunit: carA (EWH46_05370).
3) Carbamoyl phosphate <=> L-Citrulline. Carbamoyl phosphate + L-Ornithine <=> Orthophosphate + L-Citrulline (R01398, EC 2.1.3.3). Catalysed by ornithine carbamoyltransferase: argF (EWH46_12980).
4) L-Citrulline <=> N-(L-Arginino)succinate. ATP + L-Citrulline + L-Aspartate <=> AMP + Diphosphate + N-(L-Arginino)succinate (R01954, EC 6.3.4.5). Catalysed by argininosuccinate synthase: argG (EWH46_07760).
5) N-(L-Arginino)succinate <=> L-Arginine. N-(L-Arginino)succinate <=> Fumarate + L-Arginine (R01086, EC 4.3.2.1). Catalysed by argininosuccinate lyase: argH (EWH46_11110).
6) L-Arginine <=> CO2 + Ammonia. Reaction R13308. No gene is listed for this step.

[Trehalose biosynthesis, D-glucose-1P => trehalose (module M00565, partly present)]
1) D-Glucose 1-phosphate <=> ADP-glucose. ATP + D-Glucose 1-phosphate <=> Diphosphate + ADP-glucose (R00948, EC 2.7.7.27). Catalysed by glucose-1-phosphate adenylyltransferase: glgC (EWH46_08595).
2) ADP-glucose <=> Amylose. ADP-glucose + Amylose <=> ADP + Amylose (R02421, EC 2.4.1.21). Catalysed by starch synthase: glgA (EWH46_08600).
3) Amylose <=> Starch (R02110, EC 2.4.1.18). Catalysed by 1,4-alpha-glucan branching enzyme: glgB (EWH46_08580).
4) Starch <=> Maltodextrin. Reaction R11261. No gene is listed for this step.
5) Maltodextrin <=> 1-alpha-D-[(1->4)-alpha-D-Glucosyl](n-1)-alpha-D-glucopyranoside. Reaction R01824. No gene is listed for this step.
6) 1-alpha-D-[(1->4)-alpha-D-Glucosyl](n-1)-alpha-D-glucopyranoside <=> alpha,alpha-Trehalose. Reaction R11256. No gene is listed for this step.

[C10-C20 isoprenoid biosynthesis, bacteria (module M00364, partly present)]
1) Dimethylallyl diphosphate + Isopentenyl diphosphate <=> Geranyl diphosphate. Dimethylallyl diphosphate + Isopentenyl diphosphate <=> Diphosphate + Geranyl diphosphate (R01658, EC 2.5.1.1). Catalysed by farnesyl diphosphate synthase: EWH46_03190.
2) Geranyl diphosphate + Isopentenyl diphosphate <=> trans,trans-Farnesyl diphosphate. Geranyl diphosphate + Isopentenyl diphosphate <=> Diphosphate + trans,trans-Farnesyl diphosphate (R02003, EC 2.5.1.10). Catalysed by farnesyl diphosphate synthase: EWH46_03190.
3) trans,trans-Farnesyl diphosphate + Isopentenyl diphosphate <=> Geranylgeranyl diphosphate. Reaction R02061. No gene is listed for this step.

[Further reactions]
  3-Oxo-OPC8-CoA <=> OPC6-CoA. OPC6-CoA + Acetyl-CoA <=> CoA + 3-Oxo-OPC8-CoA (R07891, EC 2.3.1.16). Catalysed by acetyl-CoA acyltransferase: EWH46_14940.
  3-Oxo-OPC6-CoA <=> OPC4-CoA. OPC4-CoA + Acetyl-CoA <=> CoA + 3-Oxo-OPC6-CoA (R07895, EC 2.3.1.16). Catalysed by acetyl-CoA acyltransferase: EWH46_14940.
  3-Oxo-OPC4-CoA <=> (+)-7-Isojasmonic acid CoA. (+)-7-Isojasmonic acid CoA + Acetyl-CoA <=> CoA + 3-Oxo-OPC4-CoA (R07899, EC 2.3.1.16). Catalysed by acetyl-CoA acyltransferase: EWH46_14940.
  Acetyl-CoA <=> Acetoacetyl-CoA. 2 Acetyl-CoA <=> CoA + Acetoacetyl-CoA (R00238, EC 2.3.1.16, 2.3.1.9). Catalysed by acetyl-CoA C-acetyltransferase: EWH46_01660, EWH46_09035, EWH46_09590, EWH46_10685, EWH46_17955; acetyl-CoA acyltransferase: EWH46_14940.
  trans-Anhydromevalonate 5-phosphate <=> Isopentenyl phosphate. trans-Anhydromevalonate 5-phosphate <=> Isopentenyl phosphate + CO2 (R12895, EC 4.1.1.126). Catalysed by flavin prenyltransferase: EWH46_02835.
  D-Ribulose 1,5-bisphosphate <=> 2-Phosphoglycolate + 3-Phospho-D-glycerate. D-Ribulose 1,5-bisphosphate + Oxygen <=> 3-Phospho-D-glycerate + 2-Phosphoglycolate (R03140, EC 4.1.1.39). Catalysed by ribulose-bisphosphate carboxylase large chain: EWH46_15315; ribulose-bisphosphate carboxylase small chain: EWH46_15310.
  2-Phosphoglycolate <=> Glycolate. 2-Phosphoglycolate + H2O <=> Glycolate + Orthophosphate (R01334, EC 3.1.3.18). Catalysed by phosphoglycolate phosphatase: gph (EWH46_00805), EWH46_14365, EWH46_15285.
  Glycolate + Oxygen <=> Glyoxylate + Hydrogen peroxide (R00475, EC 1.1.3.15). Catalysed by glycolate dehydrogenase FAD-linked subunit: EWH46_03785, EWH46_04755; glycolate dehydrogenase FAD-binding subunit: glcE (EWH46_03790), glcE (EWH46_04760); glycolate dehydrogenase iron-sulfur subunit: glcF (EWH46_03795), glcF (EWH46_04765).
  Hydrogen peroxide <=> Oxygen. 2 Hydrogen peroxide <=> Oxygen + 2 H2O (R00009, EC 1.11.1.6). Catalysed by catalase: EWH46_09215.
  Glyoxylate + L-Glutamate <=> 2-Oxoglutarate + Glycine. Glycine + 2-Oxoglutarate <=> Glyoxylate + L-Glutamate (R00372, EC 2.6.1.-). Catalysed by 2-aminoadipate transaminase: EWH46_02160.
  Glycine <=> L-Serine. 5,10-Methylenetetrahydrofolate + Glycine + H2O <=> Tetrahydrofolate + L-Serine (R00945, EC 2.1.2.1). Catalysed by glycine hydroxymethyltransferase: EWH46_06450, EWH46_19380.
  Hydroxypyruvate <=> D-Glycerate. D-Glycerate + NAD+ <=> Hydroxypyruvate + NADH + H+ (R01388, EC 1.1.1.81). Catalysed by glyoxylate/hydroxypyruvate/2-ketogluconate reductase: EWH46_08905; glyoxylate/hydroxypyruvate reductase: EWH46_16315.
  Hydroxypyruvate <=> D-Glycerate. D-Glycerate + NADP+ <=> Hydroxypyruvate + NADPH + H+ (R01392, EC 1.1.1.79, 1.1.1.81). Catalysed by glyoxylate/hydroxypyruvate/2-ketogluconate reductase: EWH46_08905; glyoxylate/hydroxypyruvate reductase: EWH46_16315.
  Glycine <=> Ammonia. Glycine + Tetrahydrofolate + NAD+ <=> 5,10-Methylenetetrahydrofolate + Ammonia + CO2 + NADH + H+ (R01221, EC 1.4.1.27). Catalysed by glycine cleavage system P protein (glycine dehydrogenase): gcvP (EWH46_10710); dihydrolipoyl dehydrogenase: lpdA (EWH46_06700), lpdA (EWH46_11705); glycine cleavage system T protein (aminomethyltransferase): gcvT (EWH46_10700); glycine cleavage system H protein: gcvH (EWH46_10705).
  1,4-Dihydroxy-2-naphthoate + all-trans-Polyprenyl diphosphate <=> Demethylmenaquinol. all-trans-Polyprenyl diphosphate + 1,4-Dihydroxy-2-naphthoate <=> Demethylmenaquinol + Diphosphate + CO2 (R10757, EC 2.5.1.74). Catalysed by 1,4-dihydroxy-2-naphthoate polyprenyltransferase: EWH46_15000.
  Demethylmenaquinol <=> Menaquinol. Demethylmenaquinol + S-Adenosyl-L-methionine <=> Menaquinol + S-Adenosyl-L-homocysteine (R09736, EC 2.1.1.163). Catalysed by demethylmenaquinone methyltransferase / 2-methoxy-6-polyprenyl-1,4-benzoquinol methylase: ubiE.
  D-Fructose 6-phosphate <=> D-Mannose 6-phosphate. D-Mannose 6-phosphate <=> D-Fructose 6-phosphate (R00772, EC 5.3.1.8). Catalysed by mannose-1-phosphate guanylyltransferase / mannose-6-phosphate isomerase: EWH46_14215.
  D-Mannose 6-phosphate <=> D-Mannose 1-phosphate (R01818, EC 5.4.2.8). Catalysed by phosphomannomutase: EWH46_05975.
  D-Mannose 1-phosphate <=> GDP-mannose. GTP + D-Mannose 1-phosphate <=> Diphosphate + GDP-mannose (R00885, EC 2.7.7.13). Catalysed by mannose-1-phosphate guanylyltransferase / mannose-6-phosphate isomerase: EWH46_14215.
  Uroporphyrinogen III <=> Precorrin 2. 2 S-Adenosyl-L-methionine + Uroporphyrinogen III <=> 2 S-Adenosyl-L-homocysteine + Precorrin 2 (R03194, EC 2.1.1.107). Catalysed by uroporphyrin-III C-methyltransferase: cobA (EWH46_05665).
  Anthraniloyl-CoA <=> 2-Methylquinolin-4-ol. Anthraniloyl-CoA + 2 Malonyl-CoA <=> 2-Methylquinolin-4-ol + 3 CO2 + 3 CoA (R12049, EC 2.3.1.-). Catalysed by acyl carrier protein: EWH46_14265.
  Indoleglycerol phosphate <=> Indole. Indoleglycerol phosphate <=> Indole + D-Glyceraldehyde 3-phosphate (R02340, EC 4.2.1.20). Catalysed by tryptophan synthase alpha chain: EWH46_05895; tryptophan synthase beta chain: trpB.
  L-Methionine <=> S-Adenosyl-L-methionine. Orthophosphate + Diphosphate + S-Adenosyl-L-methionine <=> ATP + L-Methionine + H2O (R00177, EC 2.5.1.6). Catalysed by S-adenosylmethionine synthetase: EWH46_17335.
  L-Tryptophan <=> Tryptamine. L-Tryptophan <=> Tryptamine + CO2 (R00685, EC 4.1.1.105, 4.1.1.28). Catalysed by aromatic-L-amino-acid/L-tryptophan decarboxylase: EWH46_03670.
  Prephenate <=> L-Arogenate. Oxaloacetate + L-Arogenate <=> L-Aspartate + Prephenate (R01731, EC 2.6.1.57). Catalysed by aromatic-amino-acid transaminase: EWH46_12880, EWH46_13445.
  L-Arogenate <=> L-Phenylalanine. L-Arogenate <=> L-Phenylalanine + H2O + CO2 (R00691, EC 4.2.1.51). Catalysed by chorismate mutase / prephenate dehydratase: pheA.
  L-Glutamate + L-Cysteine => gamma-L-Glutamyl-L-cysteine. ATP + L-Glutamate + L-Cysteine <=> ADP + Orthophosphate + gamma-L-Glutamyl-L-cysteine (R00894, EC 6.3.2.2). Catalysed by glutamate---cysteine ligase: gshA (EWH46_15540).
  trans,trans-Farnesyl diphosphate <=> di-trans,poly-cis-Undecaprenyl diphosphate. trans,trans-Farnesyl diphosphate + 8 Isopentenyl diphosphate <=> di-trans,poly-cis-Undecaprenyl diphosphate + 8 Diphosphate (R06447, EC 2.5.1.31). Catalysed by undecaprenyl diphosphate synthase: uppS (EWH46_06885).
  trans,trans-Farnesyl diphosphate <=> all-trans-Octaprenyl diphosphate. trans,trans-Farnesyl diphosphate + 5 Isopentenyl diphosphate <=> all-trans-Octaprenyl diphosphate + 5 Diphosphate (R09248, EC 2.5.1.90). Catalysed by octaprenyl-diphosphate synthase: EWH46_04675.
  S-Farnesyl protein <=> Protein C-terminal S-farnesyl-L-cysteine. S-Farnesyl protein + H2O <=> Protein C-terminal S-farnesyl-L-cysteine + Peptide (R09845, EC 3.4.24.84). Catalysed by STE24 endopeptidase: EWH46_03110.
